Gut microbiome atlas model msp_0336: Phosphonate and phosphinate metabolism
Organism: Bacteroides fluxus (metagenomic species pangenome msp_0336)
3 reactions.
The model file names no subsystems; reactions are grouped by the subsystem or pathway that their identifiers have in BiGG, VMH, KEGG or MetaCyc, so a group may be only a fragment of its pathway.

1. CTP:choline-phosphate cytidylyltransferase, EC 2.7.7.15
   CTP + H+ + 2-Trimethylaminoethylphosphonate <=> PPi + CMP-2-trimethylaminoethylphosphonate  (cytosol)

2. (2-Aminoethyl)phosphonate:pyruvate aminotransferase, EC 2.6.1.37
   Pyruvate + Ciliatine <=> L-Alanine + Phosphonoacetaldehyde  (cytosol)

3. 2-Phosphonoacetaldehyde phosphonohydrolase, EC 3.11.1.1
   H2O + Phosphonoacetaldehyde => Phosphate + Acetaldehyde  (cytosol)